Path2Models BMID000000141235: Biosynthesis of ansamycins
Organism: Trichodesmium erythraeum (strain IMS101)
1 reaction and 1 gene.
The model assigns no subsystems; reactions are grouped by the KEGG pathway of their KEGG reaction, so a group may be only a fragment of its pathway. Arrows are two-way because the pipeline did not curate directions.

reaction | equation | compartment | EC | gene rule | PMID
MNXR60191_i: sedoheptulose-7-phosphate:D-glyceraldehyde-3-phosphate glycolaldehydetransferase | sedoheptulose 7-phosphate(2-) + 1-deoxy-1-imino-D-erythrose 4-phosphate <=> 3-amino-3-deoxy-D-fructose 6-phosphate + D-ribose 5-phosphate | intracellular | 2.2.1.-, 2.2.1.1 | Tery_0450 | -